A KEGG organism pathway
Organism: Citrobacter sp. XT1-2-2 (Prokaryotes > Bacteria > Enterobacteria > Citrobacter)
The steps and any description are KEGG's general ones. This genome's genes are matched to them by orthology.
Only part of this genome's gene assignments is listed here.

Reaction sequence 1
Step 1: Acetyl-CoA <=> Acetyl phosphate. Acetyl-CoA + Orthophosphate <=> CoA + Acetyl phosphate (R00230, EC 2.3.1.8). Catalysed by phosphate acetyltransferase: pta (M4I31_07540).
Step 2: Acetyl phosphate <=> Acetate. ATP + Acetate <=> ADP + Acetyl phosphate (R00315, EC 2.7.2.1). Catalysed by acetate kinase: ackA (M4I31_07545).

Reaction sequence 2 (genes listed for only part of it)
Step 1: Acetyl-CoA => Pyruvate. 2 Reduced ferredoxin + Acetyl-CoA + CO2 + 2 H+ <=> 2 Oxidized ferredoxin + Pyruvate + CoA (R01196, EC 1.2.7.1). Catalysed by pyruvate-ferredoxin/flavodoxin oxidoreductase: nifJ (M4I31_11140). Alternatively: Pyruvate + CoA + Oxidized flavodoxin <=> Acetyl-CoA + CO2 + Reduced flavodoxin (R10866, EC 1.2.8.1). Catalysed by pyruvate-ferredoxin/flavodoxin oxidoreductase: nifJ.
Step 2: Pyruvate => Phosphoenolpyruvate. ATP + Pyruvate + H2O <=> AMP + Phosphoenolpyruvate + Orthophosphate (R00199, EC 2.7.9.2). Catalysed by pyruvate, water dikinase: ppsA (M4I31_13120).
Step 3: Phosphoenolpyruvate => Oxaloacetate. Orthophosphate + Oxaloacetate <=> H2O + Phosphoenolpyruvate + CO2 (R00345, EC 4.1.1.31). Catalysed by phosphoenolpyruvate carboxylase: ppc (M4I31_22590).
Step 4: Oxaloacetate => (S)-Malate. (S)-Malate + NAD+ <=> Oxaloacetate + NADH + H+ (R00342, EC 1.1.1.37). Catalysed by malate dehydrogenase: mdh (M4I31_02505).
Step 5: (S)-Malate <=> Fumarate. (S)-Malate <=> Fumarate + H2O (R01082, EC 4.2.1.2). Catalysed by fumarate hydratase D: fumD (M4I31_12910); fumarate hydratase, class I: fumB (M4I31_12240), M4I31_15995, fumA (M4I31_21675); fumarate hydratase, class II: fumC (M4I31_12235).
Step 6: Fumarate <=> Succinate. Quinone + Succinate <=> Hydroquinone + Fumarate (R02164, EC 1.3.5.1). Catalysed by succinate dehydrogenase flavoprotein subunit: sdhA (M4I31_16045); succinate dehydrogenase iron-sulfur subunit: sdhB (M4I31_16040); succinate dehydrogenase cytochrome b subunit: sdhC (M4I31_16055); succinate dehydrogenase membrane anchor subunit: sdhD (M4I31_16050); succinate dehydrogenase flavoprotein subunit: frdA (M4I31_21515); succinate dehydrogenase iron-sulfur subunit: frdB (M4I31_21520); succinate dehydrogenase subunit C: frdC (M4I31_21525); succinate dehydrogenase subunit D: frdD (M4I31_21530).
Step 7: Succinate => Succinyl-CoA. ATP + Succinate + CoA <=> ADP + Orthophosphate + Succinyl-CoA (R00405, EC 6.2.1.5). Catalysed by succinyl-CoA synthetase alpha subunit: sucD (M4I31_16020); succinyl-CoA synthetase beta subunit: sucC (M4I31_16025).
Step 8: Succinyl-CoA => 2-Oxoglutarate. Reaction R01197.
Step 9: 2-Oxoglutarate => Isocitrate. Isocitrate + NADP+ <=> 2-Oxoglutarate + CO2 + NADPH + H+ (R00267, EC 1.1.1.42). Catalysed by isocitrate dehydrogenase: icd (M4I31_13785).
Step 10: Isocitrate => cis-Aconitate. Isocitrate <=> cis-Aconitate + H2O (R01900, EC 4.2.1.3). Catalysed by aconitate hydratase: acnA (M4I31_10745); aconitate hydratase 2 / 2-methylisocitrate dehydratase: acnB (M4I31_04330), acnB (M4I31_19555).
Step 11: cis-Aconitate => Citrate. Citrate <=> cis-Aconitate + H2O (R01325, EC 4.2.1.3). Catalysed by aconitate hydratase: acnA; aconitate hydratase 2 / 2-methylisocitrate dehydratase: acnB.
Step 12: Citrate => (3S)-Citryl-CoA. Reaction R01322.
Step 13: (3S)-Citryl-CoA => Oxaloacetate + Acetyl-CoA. Reaction R00354.

Further reactions
* Acetyl-CoA => Malonyl-CoA. ATP + Acetyl-CoA + HCO3- <=> ADP + Orthophosphate + Malonyl-CoA (R00742, EC 6.4.1.2). Catalysed by acetyl-CoA carboxylase, biotin carboxylase subunit: accC (M4I31_02400); acetyl-CoA carboxylase carboxyl transferase subunit alpha: accA (M4I31_19230); acetyl-CoA carboxylase carboxyl transferase subunit beta: accD (M4I31_07445); acetyl-CoA carboxylase biotin carboxyl carrier protein: accB (M4I31_02405).
* (R)-Methylmalonyl-CoA <=> Succinyl-CoA (R00833, EC 5.4.99.2). Catalysed by methylmalonyl-CoA mutase: scpA (M4I31_04060).
* Acetoacetyl-CoA => Acetyl-CoA. 2 Acetyl-CoA <=> CoA + Acetoacetyl-CoA (R00238, EC 2.3.1.9). Catalysed by acetyl-CoA C-acetyltransferase: M4I31_04440, M4I31_07825, M4I31_11680.
* CO2 => Formate. CO2 + Hydrogen <=> Formate (R12754, EC 1.17.98.5). Catalysed by formate dehydrogenase (hydrogenase) / hydrogen-dependent carbon dioxide reductase: fdhF (M4I31_13630), fdhF (M4I31_21870).
* 10-Formyltetrahydrofolate => 5,10-Methenyltetrahydrofolate. 5,10-Methenyltetrahydrofolate + H2O <=> 10-Formyltetrahydrofolate + H+ (R01655, EC 3.5.4.9). Catalysed by methylenetetrahydrofolate dehydrogenase (NADP+) / methenyltetrahydrofolate cyclohydrolase: folD (M4I31_17250).
* 5,10-Methenyltetrahydrofolate => 5,10-Methylenetetrahydrofolate. 5,10-Methylenetetrahydrofolate + NADP+ <=> 5,10-Methenyltetrahydrofolate + NADPH (R01220, EC 1.5.1.5). Catalysed by methylenetetrahydrofolate dehydrogenase (NADP+) / methenyltetrahydrofolate cyclohydrolase: folD.
* 5,10-Methylenetetrahydrofolate => 5-Methyltetrahydrofolate. 5-Methyltetrahydrofolate + NAD+ <=> 5,10-Methylenetetrahydrofolate + NADH + H+ (R07168, EC 1.5.1.54). Catalysed by methylenetetrahydrofolate reductase (NADH): metF (M4I31_22620).
* Acetate => Acetyl-CoA. ATP + Acetate + CoA <=> AMP + Diphosphate + Acetyl-CoA (R00235, EC 6.2.1.1). Catalysed by acetyl-CoA synthetase: acs (M4I31_21915).

This pathway is Carbon fixation pathways in prokaryotes - Citrobacter sp. XT1-2-2.
KEGG pathway cix00720
Class: Metabolism > Energy metabolism

Modules complete in this genome
* Phosphate acetyltransferase-acetate kinase pathway, acetyl-CoA => acetate (M00579)
